Exchange and demand reactions in an organism or community that the file does not name
Subsystem of bin66.mdl (vicru93/Community-scale-metabolic-modelling-in-AD), a genome-scale metabolic model of an organism or community that the file does not name. It holds 72 reactions.

Boundary reactions, extracellular space, both ways: Tetrathionate; Formate; Cl-; Mg; 5-Methylthio-D-ribose; AMP; CoA; Thiamin; Pb; Allantoin; Succinate; L-Methionine; Riboflavin; met-L-ala-L; Citrate; D-Lactate; PPi; Gly-Phe; ala-L-glu-L; Acetaldehyde; Na+; gly-asp-L; Uracil; Fe2+; Enterobactin; Zn2+; Gly-Tyr; H2S; Ca2+; Gly-Gln; Ala-Gln; CO2; Folate; K+; Ala-His; H2O; gly-pro-L; L-Fucose; gly-glu-L; Mn2+; Co2+; Cd2+; gly-asn-L; Ala-Leu; Cys-Gly; Gly-Met; ala-L-Thr-L; O2; H2S2O3; Fumarate; ala-L-asp-L; Sulfite; H+; Cytosine; Glycerol-3-phosphate; Gly-Leu; H2; Pyruvate; Fe-enterochlin; Phosphate; D-Glucose; L-alanylglycine; Cu2+; Gly-Cys; NH3; Acetate; L-Proline; fe3; GMP; Hg2+.
Boundary reactions, cytosol, leaves the system: Biomass; glycogen(n-1).